AGORA2 Escherichia coli W26: Nucleotide salvage pathway
Organism: Escherichia coli W26
4 reactions and 4 genes.

- Adenine + 5-Phospho-alpha-D-ribose 1-diphosphate -> AMP + Diphosphate in the cytosol. Adenine Phosphoribosyltransferase (EC 2.4.2.7, 2.4.2.8), encoded by ECW26_RS07735. Rhea 16612; KEGG R00190; MetaNetX MNXR95482.
- Guanine + 5-Phospho-alpha-D-ribose 1-diphosphate -> GMP + Diphosphate in the cytosol. Guanine Phosphoribosyltransferase (EC 2.4.2.22, 2.4.2.7, 2.4.2.8), encoded by ECW26_RS20645 or ECW26_RS08640. Rhea 25427; KEGG R01229; MetaNetX MNXR100409.
- Hypoxanthine + 5-Phospho-alpha-D-ribose 1-diphosphate -> IMP + Diphosphate in the cytosol. Hypoxanthine Phosphoribosyltransferase (Hypoxanthine) (EC 2.4.2.8), encoded by ECW26_RS20645. Rhea 17976; KEGG R01132; MetaNetX MNXR100752.
- 5-Phospho-alpha-D-ribose 1-diphosphate + uracil -> Diphosphate + UMP in the cytosol. uracil phosphoribosyltransferase (EC 2.4.2.9), encoded by ECW26_RS11845 and unknown gene. KEGG R00966; MetaNetX MNXR105142.